Benzoxazinoid biosynthesis in Bacillus licheniformis (strain DSM 13 / ATCC 14580)
Subsystem of Path2Models BMID000000142307, a genome-scale metabolic model of Bacillus licheniformis (strain DSM 13 / ATCC 14580). It holds 1 reaction and 1 gene.
The model assigns no subsystems; reactions are grouped by the KEGG pathway of their KEGG reaction, so a group may be only a fragment of its pathway. Arrows are two-way because the pipeline did not curate directions.

1. (1S,2R)-1-C-(indol-3-yl)glycerol 3-phosphate D-glyceraldehyde-3-phosphate-lyase, EC 4.1.2.8, 4.2.1.20
   indole + D-glyceraldehyde 3-phosphate <=> (1S,2R)-1-C-(indol-3-yl)glycerol 3-phosphate(2-)  (intracellular)
   Genes: BLi02398
   KEGG R02340